Fatty acid biosynthesis - Candidatus Pantoea carbekii
KEGG pathway hhs00061
Organism: Candidatus Pantoea carbekii (Prokaryotes > Bacteria > Enterobacteria > Pantoea)
Genes are placed on KEGG's reference pathway by orthology. The organism may not use every step.
Class: Metabolism > Lipid metabolism

Fatty acid biosynthesis, elongation (module M00083, complete in this genome)
1. Acetyl-[acyl-carrier protein] + Malonyl-[acyl-carrier protein] => Acetoacetyl-[acp]. Acetyl-[acyl-carrier protein] + Malonyl-[acyl-carrier protein] <=> Acetoacetyl-[acp] + CO2 + Acyl-carrier protein (R04355, EC 2.3.1.41). Catalysed by 3-oxoacyl-[acyl-carrier-protein] synthase I: fabB (HHS_05340).
2. Acetoacetyl-[acp] <=> (3R)-3-Hydroxybutanoyl-[acyl-carrier protein]. (3R)-3-Hydroxybutanoyl-[acyl-carrier protein] + NADP+ <=> Acetoacetyl-[acp] + NADPH + H+ (R04533, EC 1.1.1.100). Catalysed by 3-oxoacyl-[acyl-carrier protein] reductase: fabG (HHS_06880).
3. (3R)-3-Hydroxybutanoyl-[acyl-carrier protein] <=> But-2-enoyl-[acyl-carrier protein]. (3R)-3-Hydroxybutanoyl-[acyl-carrier protein] <=> But-2-enoyl-[acyl-carrier protein] + H2O (R04428, EC 4.2.1.59). Catalysed by 3-hydroxyacyl-[acyl-carrier protein] dehydratase / trans-2-decenoyl-[acyl-carrier protein] isomerase: fabA (HHS_07080); 3-hydroxyacyl-[acyl-carrier-protein] dehydratase: fabZ (HHS_04390).
4. But-2-enoyl-[acyl-carrier protein] <=> Butyryl-[acp]. Butyryl-[acp] + NAD+ <=> But-2-enoyl-[acyl-carrier protein] + NADH + H+ (R04429, EC 1.3.1.9). Catalysed by enoyl-[acyl-carrier protein] reductase I: HHS_06340. Alternatively: Butyryl-[acp] + NADP+ <=> But-2-enoyl-[acyl-carrier protein] + NADPH + H+ (R04430, EC 1.3.1.10). Catalysed by enoyl-[acyl-carrier protein] reductase I: HHS_06340.
5. Butyryl-[acp] + Malonyl-[acyl-carrier protein] => 3-Oxohexanoyl-[acp]. Butyryl-[acp] + Malonyl-[acyl-carrier protein] <=> 3-Oxohexanoyl-[acp] + CO2 + Acyl-carrier protein (R04952, EC 2.3.1.41). Catalysed by 3-oxoacyl-[acyl-carrier-protein] synthase I: fabB.
6. 3-Oxohexanoyl-[acp] <=> (3R)-3-Hydroxyhexanoyl-[acyl-carrier protein]. (3R)-3-Hydroxyhexanoyl-[acyl-carrier protein] + NADP+ <=> 3-Oxohexanoyl-[acp] + NADPH + H+ (R04953, EC 1.1.1.100). Catalysed by 3-oxoacyl-[acyl-carrier protein] reductase: fabG.
7. (3R)-3-Hydroxyhexanoyl-[acyl-carrier protein] <=> trans-Hex-2-enoyl-[acp]. (3R)-3-Hydroxyhexanoyl-[acyl-carrier protein] <=> trans-Hex-2-enoyl-[acp] + H2O (R04954, EC 4.2.1.59). Catalysed by 3-hydroxyacyl-[acyl-carrier protein] dehydratase / trans-2-decenoyl-[acyl-carrier protein] isomerase: fabA; 3-hydroxyacyl-[acyl-carrier-protein] dehydratase: fabZ.
8. trans-Hex-2-enoyl-[acp] <=> Hexanoyl-[acp]. Hexanoyl-[acp] + NAD+ <=> trans-Hex-2-enoyl-[acp] + NADH + H+ (R04955, EC 1.3.1.9). Catalysed by enoyl-[acyl-carrier protein] reductase I: HHS_06340. Alternatively: Hexanoyl-[acp] + NADP+ <=> trans-Hex-2-enoyl-[acp] + NADPH + H+ (R04956, EC 1.3.1.10). Catalysed by enoyl-[acyl-carrier protein] reductase I: HHS_06340.
9. Hexanoyl-[acp] + Malonyl-[acyl-carrier protein] => 3-Oxooctanoyl-[acp]. Hexanoyl-[acp] + Malonyl-[acyl-carrier protein] <=> 3-Oxooctanoyl-[acp] + CO2 + Acyl-carrier protein (R04957, EC 2.3.1.41). Catalysed by 3-oxoacyl-[acyl-carrier-protein] synthase I: fabB.
10. 3-Oxooctanoyl-[acp] <=> (3R)-3-Hydroxyoctanoyl-[acyl-carrier protein]. (3R)-3-Hydroxyoctanoyl-[acyl-carrier protein] + NADP+ <=> 3-Oxooctanoyl-[acp] + NADPH + H+ (R04536, EC 1.1.1.100). Catalysed by 3-oxoacyl-[acyl-carrier protein] reductase: fabG.
11. (3R)-3-Hydroxyoctanoyl-[acyl-carrier protein] <=> trans-Oct-2-enoyl-[acp]. (3R)-3-Hydroxyoctanoyl-[acyl-carrier protein] <=> trans-Oct-2-enoyl-[acp] + H2O (R04537, EC 4.2.1.59). Catalysed by 3-hydroxyacyl-[acyl-carrier protein] dehydratase / trans-2-decenoyl-[acyl-carrier protein] isomerase: fabA; 3-hydroxyacyl-[acyl-carrier-protein] dehydratase: fabZ.
12. trans-Oct-2-enoyl-[acp] <=> Octanoyl-[acp]. Octanoyl-[acp] + NAD+ <=> trans-Oct-2-enoyl-[acp] + NADH + H+ (R04958, EC 1.3.1.9). Catalysed by enoyl-[acyl-carrier protein] reductase I: HHS_06340. Alternatively: Octanoyl-[acp] + NADP+ <=> trans-Oct-2-enoyl-[acp] + NADPH + H+ (R04959, EC 1.3.1.10). Catalysed by enoyl-[acyl-carrier protein] reductase I: HHS_06340.
13. Octanoyl-[acp] + Malonyl-[acyl-carrier protein] => 3-Oxodecanoyl-[acp]. Octanoyl-[acp] + Malonyl-[acyl-carrier protein] <=> 3-Oxodecanoyl-[acp] + CO2 + Acyl-carrier protein (R04960, EC 2.3.1.41). Catalysed by 3-oxoacyl-[acyl-carrier-protein] synthase I: fabB.
14. 3-Oxodecanoyl-[acp] <=> (3R)-3-Hydroxydecanoyl-[acyl-carrier protein]. (3R)-3-Hydroxydecanoyl-[acyl-carrier protein] + NADP+ <=> 3-Oxodecanoyl-[acp] + NADPH (R04534, EC 1.1.1.100). Catalysed by 3-oxoacyl-[acyl-carrier protein] reductase: fabG.
15. (3R)-3-Hydroxydecanoyl-[acyl-carrier protein] <=> trans-Dec-2-enoyl-[acp]. (3R)-3-Hydroxydecanoyl-[acyl-carrier protein] <=> trans-Dec-2-enoyl-[acp] + H2O (R04535, EC 4.2.1.59). Catalysed by 3-hydroxyacyl-[acyl-carrier protein] dehydratase / trans-2-decenoyl-[acyl-carrier protein] isomerase: fabA; 3-hydroxyacyl-[acyl-carrier-protein] dehydratase: fabZ.
16. trans-Dec-2-enoyl-[acp] <=> Decanoyl-[acp]. Decanoyl-[acp] + NAD+ <=> trans-Dec-2-enoyl-[acp] + NADH + H+ (R04961, EC 1.3.1.9). Catalysed by enoyl-[acyl-carrier protein] reductase I: HHS_06340. Alternatively: Decanoyl-[acp] + NADP+ <=> trans-Dec-2-enoyl-[acp] + NADPH + H+ (R04962, EC 1.3.1.10). Catalysed by enoyl-[acyl-carrier protein] reductase I: HHS_06340.
17. Decanoyl-[acp] + Malonyl-[acyl-carrier protein] => 3-Oxododecanoyl-[acp]. Decanoyl-[acp] + Malonyl-[acyl-carrier protein] <=> 3-Oxododecanoyl-[acp] + CO2 + Acyl-carrier protein (R04963, EC 2.3.1.41). Catalysed by 3-oxoacyl-[acyl-carrier-protein] synthase I: fabB.
18. 3-Oxododecanoyl-[acp] <=> (3R)-3-Hydroxydodecanoyl-[acyl-carrier protein]. (3R)-3-Hydroxydodecanoyl-[acyl-carrier protein] + NADP+ <=> 3-Oxododecanoyl-[acp] + NADPH + H+ (R04964, EC 1.1.1.100). Catalysed by 3-oxoacyl-[acyl-carrier protein] reductase: fabG.
19. (3R)-3-Hydroxydodecanoyl-[acyl-carrier protein] <=> trans-Dodec-2-enoyl-[acp]. (3R)-3-Hydroxydodecanoyl-[acyl-carrier protein] <=> trans-Dodec-2-enoyl-[acp] + H2O (R04965, EC 4.2.1.59). Catalysed by 3-hydroxyacyl-[acyl-carrier protein] dehydratase / trans-2-decenoyl-[acyl-carrier protein] isomerase: fabA; 3-hydroxyacyl-[acyl-carrier-protein] dehydratase: fabZ.
20. trans-Dodec-2-enoyl-[acp] <=> Dodecanoyl-[acyl-carrier protein]. Dodecanoyl-[acyl-carrier protein] + NAD+ <=> trans-Dodec-2-enoyl-[acp] + NADH + H+ (R04724, EC 1.3.1.9). Catalysed by enoyl-[acyl-carrier protein] reductase I: HHS_06340. Alternatively: Dodecanoyl-[acyl-carrier protein] + NADP+ <=> trans-Dodec-2-enoyl-[acp] + NADPH + H+ (R04725, EC 1.3.1.10). Catalysed by enoyl-[acyl-carrier protein] reductase I: HHS_06340.
21. Dodecanoyl-[acyl-carrier protein] + Malonyl-[acyl-carrier protein] => 3-Oxotetradecanoyl-[acp]. Dodecanoyl-[acyl-carrier protein] + Malonyl-[acyl-carrier protein] <=> 3-Oxotetradecanoyl-[acp] + CO2 + Acyl-carrier protein (R04726, EC 2.3.1.41). Catalysed by 3-oxoacyl-[acyl-carrier-protein] synthase I: fabB.
22. 3-Oxotetradecanoyl-[acp] <=> (3R)-3-Hydroxytetradecanoyl-[acyl-carrier protein]. (3R)-3-Hydroxytetradecanoyl-[acyl-carrier protein] + NADP+ <=> 3-Oxotetradecanoyl-[acp] + NADPH + H+ (R04566, EC 1.1.1.100). Catalysed by 3-oxoacyl-[acyl-carrier protein] reductase: fabG.
23. (3R)-3-Hydroxytetradecanoyl-[acyl-carrier protein] <=> trans-Tetradec-2-enoyl-[acp]. (3R)-3-Hydroxytetradecanoyl-[acyl-carrier protein] <=> trans-Tetradec-2-enoyl-[acp] + H2O (R04568, EC 4.2.1.59). Catalysed by 3-hydroxyacyl-[acyl-carrier protein] dehydratase / trans-2-decenoyl-[acyl-carrier protein] isomerase: fabA; 3-hydroxyacyl-[acyl-carrier-protein] dehydratase: fabZ.
24. trans-Tetradec-2-enoyl-[acp] <=> Tetradecanoyl-[acp]. Tetradecanoyl-[acp] + NAD+ <=> trans-Tetradec-2-enoyl-[acp] + NADH + H+ (R04966, EC 1.3.1.9). Catalysed by enoyl-[acyl-carrier protein] reductase I: HHS_06340. Alternatively: Tetradecanoyl-[acp] + NADP+ <=> trans-Tetradec-2-enoyl-[acp] + NADPH + H+ (R04967, EC 1.3.1.10). Catalysed by enoyl-[acyl-carrier protein] reductase I: HHS_06340.
25. Tetradecanoyl-[acp] + Malonyl-[acyl-carrier protein] => 3-Oxohexadecanoyl-[acp]. Tetradecanoyl-[acp] + Malonyl-[acyl-carrier protein] <=> 3-Oxohexadecanoyl-[acp] + CO2 + Acyl-carrier protein (R04968, EC 2.3.1.41). Catalysed by 3-oxoacyl-[acyl-carrier-protein] synthase I: fabB.
26. 3-Oxohexadecanoyl-[acp] <=> (3R)-3-Hydroxypalmitoyl-[acyl-carrier protein]. (3R)-3-Hydroxypalmitoyl-[acyl-carrier protein] + NADP+ <=> 3-Oxohexadecanoyl-[acp] + NADPH + H+ (R04543, EC 1.1.1.100). Catalysed by 3-oxoacyl-[acyl-carrier protein] reductase: fabG.
27. (3R)-3-Hydroxypalmitoyl-[acyl-carrier protein] <=> trans-Hexadec-2-enoyl-[acp]. (3R)-3-Hydroxypalmitoyl-[acyl-carrier protein] <=> trans-Hexadec-2-enoyl-[acp] + H2O (R04544, EC 4.2.1.59). Catalysed by 3-hydroxyacyl-[acyl-carrier protein] dehydratase / trans-2-decenoyl-[acyl-carrier protein] isomerase: fabA; 3-hydroxyacyl-[acyl-carrier-protein] dehydratase: fabZ.
28. trans-Hexadec-2-enoyl-[acp] <=> Hexadecanoyl-[acp]. Hexadecanoyl-[acp] + NAD+ <=> trans-Hexadec-2-enoyl-[acp] + NADH + H+ (R04969, EC 1.3.1.9). Catalysed by enoyl-[acyl-carrier protein] reductase I: HHS_06340. Alternatively: Hexadecanoyl-[acp] + NADP+ <=> trans-Hexadec-2-enoyl-[acp] + NADPH + H+ (R04970, EC 1.3.1.10). Catalysed by enoyl-[acyl-carrier protein] reductase I: HHS_06340.

Fatty acid biosynthesis, initiation (module M00082, complete in this genome)
1. Acetyl-CoA <=> Malonyl-CoA. ATP + Acetyl-CoA + HCO3- <=> ADP + Orthophosphate + Malonyl-CoA (R00742, EC 6.4.1.2). Catalysed by acetyl-CoA carboxylase, biotin carboxylase subunit: accC (HHS_02600); acetyl-CoA carboxylase carboxyl transferase subunit alpha: accA (HHS_04340); acetyl-CoA carboxylase carboxyl transferase subunit beta: accD (HHS_05380); acetyl-CoA carboxylase biotin carboxyl carrier protein: HHS_02610.
2. Malonyl-CoA => Malonyl-[acyl-carrier protein]. Malonyl-CoA + Acyl-carrier protein <=> CoA + Malonyl-[acyl-carrier protein] (R01626, EC 2.3.1.39). Catalysed by [acyl-carrier-protein] S-malonyltransferase: fabD (HHS_06890).
3. From the substrate of step 1: Acetyl-CoA => Acetyl-[acyl-carrier protein]. Reaction R01624. No gene is listed for this step.
4. Acetyl-[acyl-carrier protein] + Malonyl-[acyl-carrier protein] => Acetoacetyl-[acp]. Reaction R04355 (fabB), as in step 1 of module M00083.
* Alternative to steps 3-4: Acetyl-CoA + Malonyl-[acyl-carrier protein] => Acetoacetyl-[acp]. Acetyl-CoA + Malonyl-[acyl-carrier protein] <=> Acetoacetyl-[acp] + CoA + CO2 (R10707, EC 2.3.1.180). Catalysed by 3-oxoacyl-[acyl-carrier-protein] synthase III: HHS_06900.

Further reactions
* Acyl-[acyl-carrier protein] + Malonyl-[acyl-carrier protein] => 3-Oxoacyl-[acyl-carrier protein]. Acyl-[acyl-carrier protein] + Malonyl-[acyl-carrier protein] <=> 3-Oxoacyl-[acyl-carrier protein] + CO2 + Acyl-carrier protein (R02768, EC 2.3.1.41). Catalysed by 3-oxoacyl-[acyl-carrier-protein] synthase I: fabB.
* 3-Oxoacyl-[acyl-carrier protein] <=> (3R)-3-Hydroxyacyl-[acyl-carrier protein]. (3R)-3-Hydroxyacyl-[acyl-carrier protein] + NADP+ <=> 3-Oxoacyl-[acyl-carrier protein] + NADPH + H+ (R02767, EC 1.1.1.100). Catalysed by 3-oxoacyl-[acyl-carrier protein] reductase: fabG.
* (3R)-3-Hydroxyacyl-[acyl-carrier protein] <=> trans-2,3-Dehydroacyl-[acyl-carrier protein]. (3R)-3-Hydroxyacyl-[acyl-carrier protein] <=> trans-2,3-Dehydroacyl-[acyl-carrier protein] + H2O (R10208, EC 4.2.1.59). Catalysed by 3-hydroxyacyl-[acyl-carrier protein] dehydratase / trans-2-decenoyl-[acyl-carrier protein] isomerase: fabA; 3-hydroxyacyl-[acyl-carrier-protein] dehydratase: fabZ.
* trans-2,3-Dehydroacyl-[acyl-carrier protein] <=> Acyl-[acyl-carrier protein]. Acyl-[acyl-carrier protein] + NAD+ <=> trans-2,3-Dehydroacyl-[acyl-carrier protein] + NADH + H+ (R01403, EC 1.3.1.9). Catalysed by enoyl-[acyl-carrier protein] reductase I: HHS_06340.
* trans-2,3-Dehydroacyl-[acyl-carrier protein] <=> Acyl-[acyl-carrier protein]. Acyl-[acyl-carrier protein] + NADP+ <=> trans-2,3-Dehydroacyl-[acyl-carrier protein] + NADPH + H+ (R01404, EC 1.3.1.10). Catalysed by enoyl-[acyl-carrier protein] reductase I: HHS_06340.
* Hexadecanoyl-[acp] + Malonyl-[acyl-carrier protein] => 3-Oxostearoyl-[acp]. Hexadecanoyl-[acp] + Malonyl-[acyl-carrier protein] <=> 3-Oxostearoyl-[acp] + Acyl-carrier protein + CO2 (R07762, EC 2.3.1.41). Catalysed by 3-oxoacyl-[acyl-carrier-protein] synthase I: fabB.
* 3-Oxostearoyl-[acp] <=> (3R)-3-Hydroxyoctadecanoyl-[acyl-carrier protein]. 3-Oxostearoyl-[acp] + NADPH + H+ <=> (3R)-3-Hydroxyoctadecanoyl-[acyl-carrier protein] + NADP+ (R07763, EC 1.1.1.100). Catalysed by 3-oxoacyl-[acyl-carrier protein] reductase: fabG.
* (3R)-3-Hydroxyoctadecanoyl-[acyl-carrier protein] <=> (2E)-Octadecenoyl-[acp]. (3R)-3-Hydroxyoctadecanoyl-[acyl-carrier protein] <=> (2E)-Octadecenoyl-[acp] + H2O (R07764, EC 2.3.1.-, 4.2.1.-). Catalysed by 3-hydroxyacyl-[acyl-carrier-protein] dehydratase: fabZ.
* (2E)-Octadecenoyl-[acp] <=> Octadecanoyl-[acyl-carrier protein]. (2E)-Octadecenoyl-[acp] + NADH + H+ <=> Octadecanoyl-[acyl-carrier protein] + NAD+ (R07765, EC 1.3.1.9). Catalysed by enoyl-[acyl-carrier protein] reductase I: HHS_06340.
* trans-Dec-2-enoyl-[acp] <=> cis-Dec-3-enoyl-[acp] (R07639, EC 5.3.3.14). Catalysed by 3-hydroxyacyl-[acyl-carrier protein] dehydratase / trans-2-decenoyl-[acyl-carrier protein] isomerase: fabA.

Other genes on the map
* acpP (HHS_06870): acyl carrier protein [K02078]

Modules complete in this genome
* Fatty acid biosynthesis, initiation (M00082)
* Fatty acid biosynthesis, elongation (M00083)
